GCA_900200035.1 (dienerlab/2026_strain_course): succinate to plastoquinol oxidase
Organism: an organism or community that the file does not name
7 reactions and 6 genes.

1. fumarate reductase, EC 1.3.5.1
   Fumarate + Menaquinol 8 → Succinate + Menaquinone 8  (cytosol)
   Genes: FZTC01000010_1_12 and FZTC01000010_1_13 and (FZTC01000010_1_14 or FZTC01000010_1_15 or FZTC01000015_1_664 or FZTC01000022_1_425)

2. fumarate reductase complex (i.e. FRD, involved in anaerobic respiration, repressed in aerobic respiration), EC 1.3.5.1
   Succinate + Ubiquinone-8 → Fumarate + Ubiquinol-8  (cytosol)
   Genes: FZTC01000010_1_12 and FZTC01000010_1_13 and (FZTC01000010_1_14 or FZTC01000010_1_15 or FZTC01000015_1_664 or FZTC01000022_1_425)

3. fumarate reductase, EC 1.3.5.1
   Fumarate + 2-Demethylmenaquinol 8 → Succinate + 2-Demethylmenaquinone 8  (cytosol)
   Genes: FZTC01000010_1_12 and FZTC01000010_1_13 and (FZTC01000010_1_14 or FZTC01000010_1_15 or FZTC01000015_1_664 or FZTC01000022_1_425)

4. Succinic dehydrogenase, EC 1.3.5.1
   Succinate + Ubiquinone-6 → Fumarate + Ubiquinol-6  (cytosol)
   Genes: FZTC01000010_1_12 and FZTC01000010_1_13 and (FZTC01000010_1_14 or FZTC01000010_1_15 or FZTC01000015_1_664 or FZTC01000022_1_425)

5. fumarate reductase, EC 1.3.5.1
   Fumarate + Menaquinol6 → Succinate + Menaquinone6  (cytosol)
   Genes: FZTC01000010_1_12 and FZTC01000010_1_13 and (FZTC01000010_1_14 or FZTC01000010_1_15 or FZTC01000015_1_664 or FZTC01000022_1_425)

6. succinate dehydrogenase (menaquinol 7:0 proton), EC 1.3.5.1
   Fumarate [cytosol] + mql7 [extracellular space] ⇌ Succinate [cytosol] + Menaquinone 7 [extracellular space]
   Genes: FZTC01000010_1_12 and FZTC01000010_1_13 and (FZTC01000010_1_14 or FZTC01000010_1_15 or FZTC01000015_1_664 or FZTC01000022_1_425)

7. succinate dehydrogenase (methylmenaquinol 7: 0proton), EC 1.3.5.1
   Fumarate [cytosol] + methymenaquinol 7 [extracellular space] → Succinate [cytosol] + methylmenaquinone 7 [extracellular space]
   Genes: FZTC01000010_1_12 and FZTC01000010_1_13 and (FZTC01000010_1_14 or FZTC01000010_1_15 or FZTC01000015_1_664 or FZTC01000022_1_425)